O-Antigen repeat unit biosynthesis - Enterobacter hormaechei subsp. xiangfangensis
KEGG pathway exf00542
Organism: Enterobacter hormaechei subsp. xiangfangensis (Prokaryotes > Bacteria > Enterobacteria > Enterobacter)
Genes are placed on KEGG's reference pathway by orthology. The organism may not use every step.
Class: Metabolism > Glycan biosynthesis and metabolism

Genes:
- BFV63_00810: undecaprenyl-phosphate alpha-N-acetylglucosaminyl 1-phosphate transferase [K02851; EC 2.7.8.33, 2.7.8.35]
